One subsystem of m9-EX_glc__D_e:10.0-deletion_CraContext_Model (extrevaro/e-merlin), a genome-scale metabolic model of Escherichia coli str. K-12 substr. MG1655: 8 reactions and 21 genes.
The model file names no subsystems; reactions are grouped by the subsystem or pathway that their identifiers have in BiGG, VMH, KEGG or MetaCyc, so a group may be only a fragment of its pathway.

1. Acetate kinase, EC 2.7.2.1, 2.7.2.15
   Acetate + ATP C10H12N5O13P3 ⇌ Acetyl phosphate + ADP C10H12N5O10P2  (cytosol)
   Genes: purT [b1849] or ackA [b2296] or tdcD [b3115]

2. Phosphotransacetylase, EC 2.3.1.8
   Acetyl-CoA + Phosphate ⇌ Acetyl phosphate + CoA  (cytosol)
   Genes: pta [b2297] or eutD [b2458]

3. Alcohol dehydrogenase (ethanol), EC 1.1.1.1, 1.1.1.71
   Ethanol + NAD+ ⇌ Acetaldehyde + H+ + NADH  (cytosol)
   Genes: frmA [b0356] or adhE [b1241] or adhP [b1478]

4. Acetaldehyde dehydrogenase (acetylating), EC 1.2.1.10
   Acetaldehyde + CoA + NAD+ ⇌ Acetyl-CoA + H+ + NADH  (cytosol)
   Genes: mhpF [b0351] or adhE [b1241]

5. Pyruvate synthase
   2 Flavodoxin semi oxidized + CoA + Pyruvate ⇌ Acetyl-CoA + 2 Flavodoxin reduced + CO2 + H+  (cytosol)
   Genes: (fldA [b0684] and ydbK [b1378]) or (ydbK [b1378] and fldB [b2895])

6. D-lactate dehydrogenase, EC 1.1.1.28
   NAD+ + D-Lactate ⇌ H+ + NADH + Pyruvate  (cytosol)
   Genes: ldhA [b1380] or dld [b2133]

7. Pyruvate formate lyase, EC 2.3.1.54
   CoA + Pyruvate → Acetyl-CoA + Formate  (cytosol)
   Genes: (pflA [b0902] and pflB [b0903]) or (pflA [b0902] and tdcE [b3114]) or (pflD [b3951] and pflC [b3952]) or (pflA [b0902] and pflB [b0903] and grcA [b2579])

8. Oxaloacetate decarboxylase, EC 1.1.1.38, 1.1.1.40, 4.1.1.3
   H+ + Oxaloacetate → CO2 + Pyruvate  (cytosol)
   Genes: eda [b1850]

Genes: mhpF, adhE, purT, ackA, tdcD, frmA, adhP, ldhA, dld, eda, pflA, pflB, tdcE, pflD, pflC, grcA, fldA, ydbK, fldB, pta, eutD

Subsystem: Pyruvate metabolism